FNEB6-bin-10_model_KBase_model (celawson87/reverseEcology): Valine, leucine and isoleucine degradation
Organism: an organism or community that the file does not name
18 reactions and 58 genes.
The model file names no subsystems; reactions are grouped by the subsystem or pathway that their identifiers have in BiGG, VMH, KEGG or MetaCyc, so a group may be only a fragment of its pathway.

1. Propanoyl-CoA:carbon-dioxide ligase (ADP-forming), EC 6.4.1.3
   ATP + Propionyl-CoA + H2CO3 -> ADP + Phosphate + H+ + D-methylmalonyl-CoA  (cytosol_0)
   Genes: FNEB6-bin-10.genome.CDS.8434

2. Methylmalonyl CoA epimerase, EC 5.1.99.1
   L-methylmalonyl-CoA <-> D-methylmalonyl-CoA  (cytosol_0)
   Genes: ((FNEB6-bin-10.genome.CDS.9204)) or ((FNEB6-bin-10.genome.CDS.12135 or FNEB6-bin-10.genome.CDS.9711 or FNEB6-bin-10.genome.CDS.12071))

3. (2S,3S)-3-hydroxy-2-methylbutanoyl-CoA:NAD+ oxidoreductase, EC 1.1.1.178, 1.1.1.35
   NAD + 2-methyl-3-hydroxy-butyryl-CoA <-> NADH + H+ + 2-Methylacetoacetyl-CoA  (cytosol_0)
   Genes: ((FNEB6-bin-10.genome.CDS.12542) and (FNEB6-bin-10.genome.CDS.13320 or FNEB6-bin-10.genome.CDS.7872 or FNEB6-bin-10.genome.CDS.12542 or FNEB6-bin-10.genome.CDS.8067 or FNEB6-bin-10.genome.CDS.11577 or FNEB6-bin-10.genome.CDS.13294)) or ((FNEB6-bin-10.genome.CDS.13320 or FNEB6-bin-10.genome.CDS.7872 or FNEB6-bin-10.genome.CDS.12542 or FNEB6-bin-10.genome.CDS.11577 or FNEB6-bin-10.genome.CDS.13294 or FNEB6-bin-10.genome.CDS.8067))

4. acetyl CoA propanoyl CoA 2 C acetyltransferase, EC 2.3.1.16, 2.3.1.9
   Acetyl-CoA + Propionyl-CoA <-> CoA + 2-Methylacetoacetyl-CoA  (cytosol_0)
   Genes: FNEB6-bin-10.genome.CDS.7871 or FNEB6-bin-10.genome.CDS.11503 or FNEB6-bin-10.genome.CDS.12541 or FNEB6-bin-10.genome.CDS.10118 or FNEB6-bin-10.genome.CDS.9366 or FNEB6-bin-10.genome.CDS.13461 or FNEB6-bin-10.genome.CDS.12755

5. 2 methylpropanoyl CoA enzyme N6 dihydrolipoyllysine S 2 methylpropanoyltransferase, EC 2.3.1.168
   Dihydrolipoamide + Isobutyryl-CoA <-> CoA + S-(2-Methylpropionyl)-dihydrolipoamide  (cytosol_0)
   Genes: FNEB6-bin-10.genome.CDS.3843

6. S 3 Hydroxy 3 methylglutaryl CoA hydro lyase trans 3 methylglutaconyl CoA forming, EC 4.2.1.18
   HMG-CoA <-> H2O + 3-Methylglutaconyl-CoA  (cytosol_0)
   Genes: ((FNEB6-bin-10.genome.CDS.14135)) or ((FNEB6-bin-10.genome.CDS.14135))

7. 3-Methylcrotonoyl-CoA:carbon-dioxide ligase (ADP-forming), EC 6.4.1.4
   ATP + H2CO3 + Dimethylacryloyl-CoA <-> ADP + Phosphate + H+ + 3-Methylglutaconyl-CoA  (cytosol_0)
   Genes: ((FNEB6-bin-10.genome.CDS.10483)) or ((FNEB6-bin-10.genome.CDS.10482))

8. L-Isoleucine:2-oxoglutarate aminotransferase, EC 2.6.1.42
   2-Oxoglutarate + L-Isoleucine <-> L-Glutamate + 3MOP  (cytosol_0)
   Genes: FNEB6-bin-10.genome.CDS.10208 or FNEB6-bin-10.genome.CDS.14052 or FNEB6-bin-10.genome.CDS.10209 or FNEB6-bin-10.genome.CDS.12222

9. L-Valine:2-oxoglutarate aminotransferase, EC 2.6.1.42, 2.6.1.6
   2-Oxoglutarate + L-Valine <-> L-Glutamate + 3-Methyl-2-oxobutanoate  (cytosol_0)
   Genes: FNEB6-bin-10.genome.CDS.12222 or FNEB6-bin-10.genome.CDS.10209 or FNEB6-bin-10.genome.CDS.14052 or FNEB6-bin-10.genome.CDS.10208

10. L-Leucine:2-oxoglutarate aminotransferase, EC 2.6.1.42, 2.6.1.6, 2.6.1.67
   2-Oxoglutarate + L-Leucine <-> L-Glutamate + 4MOP  (cytosol_0)
   Genes: FNEB6-bin-10.genome.CDS.12222 or FNEB6-bin-10.genome.CDS.14052 or FNEB6-bin-10.genome.CDS.10209 or FNEB6-bin-10.genome.CDS.10208

11. (S)-3-Hydroxyisobutyryl-CoA hydro-lyase, EC 4.2.1.17
   H2O + Methacrylyl-CoA <-> (S)-3-Hydroxyisobutyryl-CoA  (cytosol_0)
   Genes: ((FNEB6-bin-10.genome.CDS.12775 or FNEB6-bin-10.genome.CDS.10056 or FNEB6-bin-10.genome.CDS.8847)) or ((FNEB6-bin-10.genome.CDS.13292 or FNEB6-bin-10.genome.CDS.9349 or FNEB6-bin-10.genome.CDS.13565 or FNEB6-bin-10.genome.CDS.7733 or FNEB6-bin-10.genome.CDS.11595 or FNEB6-bin-10.genome.CDS.13532 or FNEB6-bin-10.genome.CDS.8247 or FNEB6-bin-10.genome.CDS.8167 or FNEB6-bin-10.genome.CDS.13561 or FNEB6-bin-10.genome.CDS.11493 or FNEB6-bin-10.genome.CDS.11506 or FNEB6-bin-10.genome.CDS.13320 or FNEB6-bin-10.genome.CDS.14004 or FNEB6-bin-10.genome.CDS.13453 or FNEB6-bin-10.genome.CDS.9555 or FNEB6-bin-10.genome.CDS.7839 or FNEB6-bin-10.genome.CDS.11703 or FNEB6-bin-10.genome.CDS.10845 or FNEB6-bin-10.genome.CDS.12496 or FNEB6-bin-10.genome.CDS.13642 or FNEB6-bin-10.genome.CDS.11706 or FNEB6-bin-10.genome.CDS.7852 or FNEB6-bin-10.genome.CDS.7872 or FNEB6-bin-10.genome.CDS.10847))

12. (S)-3-Hydroxyisobutyryl-CoA hydrolase, EC 3.1.2.4
   H2O + (S)-3-Hydroxyisobutyryl-CoA -> CoA + H+ + 3-Hydroxyisobutyrate  (cytosol_0)
   Genes: ((FNEB6-bin-10.genome.CDS.12781)) or ((FNEB6-bin-10.genome.CDS.12781))

13. (2S,3S)-3-Hydroxy-2-methylbutanoyl-CoA hydro-liase, EC 4.2.1.17
   2-methyl-3-hydroxy-butyryl-CoA <-> H2O + Tiglyl-CoA  (cytosol_0)
   Genes: ((FNEB6-bin-10.genome.CDS.11706 or FNEB6-bin-10.genome.CDS.7852 or FNEB6-bin-10.genome.CDS.7872 or FNEB6-bin-10.genome.CDS.10847 or FNEB6-bin-10.genome.CDS.12496 or FNEB6-bin-10.genome.CDS.10845 or FNEB6-bin-10.genome.CDS.13642 or FNEB6-bin-10.genome.CDS.13320 or FNEB6-bin-10.genome.CDS.11506 or FNEB6-bin-10.genome.CDS.7839 or FNEB6-bin-10.genome.CDS.9555 or FNEB6-bin-10.genome.CDS.13453 or FNEB6-bin-10.genome.CDS.14004 or FNEB6-bin-10.genome.CDS.11703 or FNEB6-bin-10.genome.CDS.13292 or FNEB6-bin-10.genome.CDS.9349 or FNEB6-bin-10.genome.CDS.13565 or FNEB6-bin-10.genome.CDS.11595 or FNEB6-bin-10.genome.CDS.13532 or FNEB6-bin-10.genome.CDS.7733 or FNEB6-bin-10.genome.CDS.13561 or FNEB6-bin-10.genome.CDS.8167 or FNEB6-bin-10.genome.CDS.8247 or FNEB6-bin-10.genome.CDS.11493)) or ((FNEB6-bin-10.genome.CDS.12542))

14. 3-Methylbutanoyl-CoA:(acceptor) 2,3-oxidoreductase, EC 1.3.8.4, 1.3.99.10, 1.3.99.3
   FADH2 + Dimethylacryloyl-CoA -> FAD + H+ + Isovaleryl-CoA  (cytosol_0)
   Genes: ((FNEB6-bin-10.genome.CDS.10481 or FNEB6-bin-10.genome.CDS.14093)) or ((FNEB6-bin-10.genome.CDS.7618))

15. 3 methylbutanoyl CoA enzyme N6 dihydrolipoyllysine S 3 methylbutanoyltransferase, EC 2.3.1.168
   Dihydrolipoamide + Isovaleryl-CoA <-> CoA + S-(3-Methylbutanoyl)-dihydrolipoamide-E  (cytosol_0)
   Genes: FNEB6-bin-10.genome.CDS.3843

16. L-Alanine:3-oxopropanoate aminotransferase, EC 2.6.1.18
   L-Alanine + 3-Oxo-2-methylpropanoate <-> Pyruvate + L-3-Amino-isobutyrate  (cytosol_0)
   Genes: FNEB6-bin-10.genome.CDS.10191 or FNEB6-bin-10.genome.CDS.10066

17. Methylmalonyl CoA CoA carbonylmutase, EC 5.4.99.2
   L-methylmalonyl-CoA <-> Succinyl-CoA  (cytosol_0)
   Genes: FNEB6-bin-10.genome.CDS.11811

18. S 2 methylbutanoyl CoA enzyme N6 dihydrolipoyllysine S 2 methylbutanoyltransferase, EC 2.3.1.168
   Dihydrolipoamide + 2-Methylbutyryl-CoA <-> CoA + S-(2-Methylbutanoyl)-dihydrolipoamide-E  (cytosol_0)
   Genes: FNEB6-bin-10.genome.CDS.3843